KBase model GCF_000024565.1: Reactions with no subsystem
Organism: Streptobacillus moniliformis DSM 12112
165 reactions and 140 genes.

reaction | equation | compartment | EC | gene rule | PMID
FACOAL160(ISO) | ATP + CoA + fa6 → PPi + AMP + fa6coa | cytosol | 6.2.1.3 | SMON_RS07380 and SMON_RS07385 | -
isohexadecanoyl-glycerol-3-phosphate O-acyltransferase | Glycerol-3-phosphate + fa6coa → CoA + 1-isohexadecanoyl-sn-glycerol 3-phosphate | cytosol | 2.3.1.15 | plsY | -
DNA replication | → DNA replication | cytosol | - | SMON_RS00415 and dnaN and SMON_RS07525 and dnaG and gyrB and SMON_RS05980 and SMON_RS04875 and dnaX and SMON_RS00005 and priA and gyrA and SMON_RS07500 and ligA and scpB and SMON_RS03890 and SMON_RS05900 and topA and SMON_RS04830 and smc | -
GramNegativeBiomass auto biomass | 35.5403 H2O + 40.1102 ATP + 0.00309647 NAD + 0.00309647 NADP + 0.00309647 CoA + 0.00309647 FAD + 0.00309647 Pyridoxal phosphate + 0.00309647 S-Adenosyl-L-methionine + 0.219088 L-Glutamate + 0.00309647 Heme + 0.00309647 Mn2+ + 0.50987 Glycine + 0.00309647 Zn2+ + 0.427934 L-Alanine + 0.135407 GTP + 0.285438 L-Lysine + 0.200831 L-Aspartate + 0.00309647 GSH + 0.00309647 Sulfate + 0.246697 L-Arginine + 0.0841036 CTP + 0.219088 L-Glutamine + 0.179456 L-Serine + 0.00309647 TPP + 0.00309647 Cu2+ + 0.127801 L-Methionine + 0.0908319 UTP + 0.00309647 Ca2+ + 0.0472019 L-Tryptophan + 0.154519 L-Phenylalanine + 0.120677 L-Tyrosine + 0.0761465 L-Cysteine + 0.00309647 Tetrahydrofolate + 0.00309647 Cl- + 0.375389 L-Leucine + 0.0236203 dATP + 0.00309647 Putrescine + 0.0792636 L-Histidine + 0.184355 L-Proline + 0.200831 L-Asparagine + 0.00309647 Co2+ + 0.352233 L-Valine + 0.211073 L-Threonine + 0.00309647 Calomide + 0.00309647 10-Formyltetrahydrofolate + 0.00309647 K+ + 0.00309647 Riboflavin + 0.00842894 dGTP + 0.00309647 Mg + 0.00309647 Spermidine + 0.241799 L-Isoleucine + 0.00309647 5-Methyltetrahydrofolate + 0.00842894 dCTP + 0.0236203 TTP + 0.00309647 Siroheme + 0.0250106 Bactoprenyl diphosphate + 0.00309647 Fe2+ + 0.00309647 fe3 + 0.00309647 ACP + 0.00309647 2-Demethylmenaquinone 8 + 0.0250106 core oligosaccharide lipid A + 0.00309647 Menaquinone 8 + 0.010648 phosphatidylethanolamine dioctadecanoyl + 0.010648 Phosphatidylglycerol dioctadecanoyl + 0.00309647 Ubiquinone-8 + 0.0250106 Peptidoglycan polymer (n subunits) + 0.010648 Diisoheptadecanoylphosphatidylethanolamine + 0.010648 Dianteisoheptadecanoylphosphatidylethanolamine + 0.010648 Diisoheptadecanoylphosphatidylglycerol + 0.010648 Dianteisoheptadecanoylphosphatidylglycerol + 0.010648 Stearoylcardiolipin (B. subtilis) + 0.010648 Isoheptadecanoylcardiolipin (B. subtilis) + 0.010648 Anteisoheptadecanoylcardiolipin (B. subtilis) + Protein biosynthesis + DNA replication + RNA transcription → 40 ADP + 39.9969 Phosphate + 0.484616 PPi + 40 H+ + 0.00309647 Dimethylbenzimidazole + 0.00309647 Cobinamide + Biomass + 0.00309647 apo-ACP + 0.0250106 Peptidoglycan polymer (n-1 subunits) | cytosol | - | - | -
Peptidoglycan subunit synthesis | Undecaprenyl-diphospho-N-acetylmuramoyl--N-acetylglucosamine-L-ala-D-glu-meso-2-6-diaminopimeloyl-D-ala-D-ala + Peptidoglycan polymer (n-1 subunits) ⇌ Bactoprenyl diphosphate + Peptidoglycan polymer (n subunits) | cytosol | - | SMON_RS03070 | -
aminopeptidase | H2O + gly-asp-L ⇌ Glycine + L-Aspartate | cytosol | 3.4.13.18 | (map and map) or SMON_RS07605 or SMON_RS06245 or SMON_RS02640 | -
Gly-Phe aminopeptidase | H2O + Gly-Phe ⇌ Glycine + L-Phenylalanine | cytosol | 3.4.11.2 | (map and map) or SMON_RS07605 or SMON_RS06245 or SMON_RS02640 | -
aminopeptidase | H2O + L-alanylglycine ⇌ Glycine + L-Alanine | cytosol | 3.4.13.18 | (map and map) or SMON_RS07605 or SMON_RS06245 or SMON_RS02640 | -
Gly-Try aminopeptidase | H2O + Gly-Tyr ⇌ Glycine + L-Tyrosine | cytosol | 3.4.11.2 | (map and map) or SMON_RS07605 or SMON_RS06245 or SMON_RS02640 | -
aminopeptidase | H2O + Gly-Gln ⇌ Glycine + L-Glutamine | cytosol | 3.4.13.18 | (map and map) or SMON_RS07605 or SMON_RS06245 or SMON_RS02640 | -
Gly-Cys aminopeptidase | H2O + Gly-Cys ⇌ Glycine + L-Cysteine | cytosol | 3.4.11.2 | (map and map) or SMON_RS07605 or SMON_RS06245 or SMON_RS02640 | -
methionyl aminopeptidase | H2O + gly-glu-L ⇌ L-Glutamate + Glycine | cytosol | - | (map and map) or SMON_RS07605 or SMON_RS06245 or SMON_RS02640 | -
methionyl aminopeptidase | H2O + ala-L-glu-L ⇌ L-Glutamate + L-Alanine | cytosol | - | (map and map) or SMON_RS07605 or SMON_RS06245 or SMON_RS02640 | -
4-Hydroxy-L-glutamate:2-oxoglutarate aminotransferase | 2-Oxoglutarate + 4-Hydroxy-L-glutamate ⇌ L-Glutamate + 4-Hydroxy-2-oxoglutarate | cytosol | 2.6.1.23 | SMON_RS06885 and SMON_RS02815 | -
methionyl aminopeptidase | H2O + ala-L-Thr-L ⇌ L-Alanine + L-Threonine | cytosol | - | (map and map) or SMON_RS07605 or SMON_RS06245 or SMON_RS02640 | -
aminopeptidase | H2O + Ala-Gln ⇌ L-Alanine + L-Glutamine | cytosol | 3.4.13.18 | (map and map) or SMON_RS07605 or SMON_RS06245 or SMON_RS02640 | -
aminopeptidase | H2O + ala-L-asp-L ⇌ L-Alanine + L-Aspartate | cytosol | 3.4.13.18 | (map and map) or SMON_RS07605 or SMON_RS06245 or SMON_RS02640 | -
aminopeptidase | H2O + Ala-His ⇌ L-Alanine + L-Histidine | cytosol | 3.4.13.18 | (map and map) or SMON_RS07605 or SMON_RS06245 or SMON_RS02640 | -
methionyl aminopeptidase | H2O + H+ + met-L-ala-L ⇌ L-Alanine + L-Methionine | cytosol | - | (map and map) or SMON_RS07605 or SMON_RS06245 or SMON_RS02640 | -
aminopeptidase | H2O + Gly-Met ⇌ Glycine + L-Methionine | cytosol | 3.4.13.18 | (map and map) or SMON_RS07605 or SMON_RS06245 or SMON_RS02640 | -
Gly-Leu aminopeptidase | H2O + Gly-Leu ⇌ Glycine + L-Leucine | cytosol | 3.4.11.2 | (map and map) or SMON_RS07605 or SMON_RS06245 or SMON_RS02640 | -
methionyl aminopeptidase | H2O + gly-asn-L ⇌ Glycine + L-Asparagine | cytosol | - | (map and map) or SMON_RS07605 or SMON_RS06245 or SMON_RS02640 | -
Threonine dehydrogenase | NADH + Acetate + Glycine + 2 H+ → H2O + NAD + L-Threonine | cytosol | - | - | -
para-aminobenzoate synthetase component II | L-Glutamine + Chorismate → Pyruvate + L-Glutamate + H+ + ABEE | cytosol | - | - | -
pyruvate ferredoxin oxidoreductase | CO2 + Acetyl-CoA + H+ + Reducedferredoxin ⇌ CoA + Pyruvate + Oxidizedferredoxin | cytosol | 1.2.7.1 | SMON_RS06315 and nifJ and SMON_RS00830 and SMON_RS00835 and SMON_RS06320 and SMON_RS00805 and SMON_RS04030 and SMON_RS01525 | -
3-deoxy-D-manno-octulosonate D-arabinose-lyase (pyruvate-forming) | Pyruvate + D-Arabinose → KDO | cytosol | 4.1.2.23 | - | -
stearoyl-cardiolipin synthase | 2 Phosphatidylglycerol dioctadecanoyl ⇌ Glycerol + Stearoylcardiolipin (B. subtilis) | cytosol | - | cls | -
isoheptadecanoyl-cardiolipin synthase | 2 Diisoheptadecanoylphosphatidylglycerol ⇌ Glycerol + Isoheptadecanoylcardiolipin (B. subtilis) | cytosol | - | cls | -
anteisoheptadecanoyl-cardiolipin synthase | 2 Dianteisoheptadecanoylphosphatidylglycerol ⇌ Glycerol + Anteisoheptadecanoylcardiolipin (B. subtilis) | cytosol | - | cls | -
myristoyl-cardiolipin synthase | 2 Phosphatidylglycerol ditetradecanoyl ⇌ Glycerol + Myristoylcardiolipin (B. subtilis) | cytosol | - | cls | -
isohexadecanoyl-cardiolipin synthase | 2 Diisohexadecanoylphosphatidylglycerol ⇌ Glycerol + Isohexadecanoylcardiolipin (B. subtilis) | cytosol | - | cls | -
isopentadecanoyl-cardiolipin synthase | 2 Diisopentadecanoylphosphatidylglycerol ⇌ Glycerol + Isopentadecanoylcardiolipin (B. subtilis) | cytosol | - | cls | -
palmitoyl-cardiolipin synthase | 2 Phosphatidylglycerol dihexadecanoyl ⇌ Glycerol + Palmitoylcardiolipin (B. subtilis) | cytosol | - | cls | -
isotetradecanoyl-cardiolipin synthase | 2 Diisotetradecanoylphosphatidylglycerol ⇌ Glycerol + Isotetradecanoylcardiolipin (B. subtilis) | cytosol | - | cls | -
anteisopentadecanoyl-cardiolipin synthase | 2 Dianteisopentadecanoylphosphatidylglycerol ⇌ Glycerol + Anteisopentadecanoylcardiolipin (B. subtilis) | cytosol | - | cls | -
anteisoheptadecanoyl-Diacylglycerol kinase | ATP + 1,2-Dianteisoheptadecanoyl-sn-glycerol ⇌ ADP + 1,2-dianteisoheptadecanoyl-sn-glycerol 3-phosphate | cytosol | 2.7.1.107 | SMON_RS02725 | -
anteisoheptadecanoyl-phosphatidate cytidylyltransferase | CTP + 1,2-dianteisoheptadecanoyl-sn-glycerol 3-phosphate ⇌ PPi + H+ + CDP-1,2-dianteisoheptadecanoylglycerol | cytosol | 2.7.7.41 | SMON_RS03045 | -
anteisoheptadecanoyl-CDPdiacylglycerol:sn-glycerol-3-phosphate 3-phosphatidyltransferase | Glycerol-3-phosphate + CDP-1,2-dianteisoheptadecanoylglycerol ⇌ CMP + Dianteisoheptadecanoylphosphatidylglycerophosphate | cytosol | 2.7.8.5 | pgsA | -
anteisoheptadecanoyl-Phosphatidylglycerophosphate phosphohydrolase | H2O + Dianteisoheptadecanoylphosphatidylglycerophosphate → Phosphate + H+ + Dianteisoheptadecanoylphosphatidylglycerol | cytosol | 3.1.3.27 | - | -
anteisoheptadecanoyl-CDPdiacylglycerol-serine O-phosphatidyltransferase | L-Serine + CDP-1,2-dianteisoheptadecanoylglycerol → CMP + 2 H+ + Dianteisoheptadecanoylphosphatidylserine | cytosol | 2.7.8.8 | - | -
anteisoheptadecanoyl-phosphatidylserine decarboxylase | 2 H+ + Dianteisoheptadecanoylphosphatidylserine → CO2 + Dianteisoheptadecanoylphosphatidylethanolamine | cytosol | 4.1.1.65 | - | -
8-methyl-3-oxo-nonanoyl-ACP:NADP+ oxidoreductase | NADPH + H+ + 8-methyl-3-oxo-nonanoyl-ACP ⇌ NADP + 8-methyl-3-hydroxy-nonanoyl-ACP | cytosol | 1.1.1.0 | SMON_RS05090 | -
NAD kinase (dTTP) | NAD + TTP ⇌ NADP + H+ + dTDP | cytosol | 2.7.1.23 | SMON_RS01800 | -
methionyl aminopeptidase | H2O + gly-pro-L → Glycine + L-Proline | cytosol | - | (map and map) or SMON_RS07605 or SMON_RS06245 or SMON_RS02640 | -
FACOAL150(anteiso) | ATP + CoA + fa4 → PPi + AMP + fa4coa | cytosol | 6.2.1.3 | SMON_RS07380 and SMON_RS07385 | -
anteisopentadecanoyl-glycerol-3-phosphate O-acyltransferase | Glycerol-3-phosphate + fa4coa → CoA + 1-anteisopentadecanoyl-sn-glycerol 3-phosphate | cytosol | 2.3.1.15 | plsY | -
3-Hydroxyoctodecanoyl-ACP:NADP+ oxidoreductase | NADPH + H+ + 3-Oxooctodecanoyl-ACP ⇌ NADP + 3-Hydroxyoctodecanoyl-ACP | cytosol | 1.1.1.0 | SMON_RS05090 | -
isopentadecanoyl-Diacylglycerol kinase | ATP + 1,2-Diisopentadecanoyl-sn-glycerol ⇌ ADP + 1,2-diisopentadecanoyl-sn-glycerol 3-phosphate | cytosol | 2.7.1.107 | SMON_RS02725 | -
isopentadecanoyl-phosphatidate cytidylyltransferase | CTP + 1,2-diisopentadecanoyl-sn-glycerol 3-phosphate ⇌ PPi + H+ + CDP-1,2-diisopentadecanoylglycerol | cytosol | 2.7.7.41 | SMON_RS03045 | -
isopentadecanoyl-CDPdiacylglycerol:sn-glycerol-3-phosphate 3-phosphatidyltransferase | Glycerol-3-phosphate + CDP-1,2-diisopentadecanoylglycerol ⇌ CMP + Diisopentadecanoylphosphatidylglycerophosphate | cytosol | 2.7.8.5 | pgsA | -
NCAIR synthetase and NCAIR mutase | ATP + H2CO3 + AIR → ADP + Phosphate + H+ + 5'-Phosphoribosyl-4-carboxy-5-aminoimidazole | cytosol | - | purE | -
4-methyl-3-oxo-pentanoyl-ACP:NADP+ oxidoreductase | NADPH + H+ + 4-methyl-3-oxo-pentanoyl-ACP ⇌ NADP + 4-methyl-3-hydroxy-pentanoyl-ACP | cytosol | 1.1.1.0 | SMON_RS05090 | -
10-methyl-3-oxo-undecanoyl-ACP:NADP+ oxidoreductase | NADPH + H+ + 10-methyl-3-oxo-undecanoyl-ACP ⇌ NADP + 10-methyl-3-hydroxy-undecanoyl-ACP | cytosol | 1.1.1.0 | SMON_RS05090 | -
guanylate kinase (GMP:dATP) | H+ + dATP + GMP ⇌ GDP + dADP | cytosol | - | gmk | -
RNA transcription | → RNA transcription | cytosol | - | rpoC and SMON_RS01740 and rpoD and SMON_RS06825 and rnpA and SMON_RS06855 and nusA and rpoB and rnc and SMON_RS04330 and trmD | -
aminopeptidase | H2O + Ala-Leu → L-Alanine + L-Leucine | cytosol | 3.4.13.18 | (map and map) or SMON_RS07605 or SMON_RS06245 or SMON_RS02640 | -
FACOAL170(anteiso) | ATP + CoA + fa12 → PPi + AMP + fa12coa | cytosol | 6.2.1.3 | SMON_RS07380 and SMON_RS07385 | -
anteisoheptadecanoyl-glycerol-3-phosphate O-acyltransferase | Glycerol-3-phosphate + fa12coa → CoA + 1-anteisoheptadecanoyl-sn-glycerol 3-phosphate | cytosol | 2.3.1.15 | plsY | -
anteisoheptadecanoyl-1-acylglycerol-3-phosphate O-acyltransferase | fa12coa + 1-anteisoheptadecanoyl-sn-glycerol 3-phosphate → CoA + H+ + 1,2-dianteisoheptadecanoyl-sn-glycerol 3-phosphate | cytosol | 2.3.1.51 | - | -
Protein biosynthesis | → Protein biosynthesis | cytosol | - | rplC and leuS and glyQ and rpsC and rplE and pheS and rpsP and metG and rpsO and rplQ and rpsJ and rplR and rpsE and rpsM and rplX and rpsB and argS and rplM and tilS and rplJ and rpmD and rpmG and rpsL and rpmI and rpmB and ileS and tyrS and gatB and rplN and pheT and SMON_RS01185 and rplV and serS and rplD and rpsF and rplS and rpmF and rplB and rplF and rplI and hisS and SMON_RS02700 and thrS and rpsN and rpsD and glyS and rpmA and rpsQ and cysS and rplT and asnS and rplU and trpS and rpsR and rpmJ and fmt and rpsI and rplP and rplA and rpsS and rplL and rpsG and rplW and rpsK and rpsH and rpmC and rplO and gatA and gatC and lysS and rpsT and alaS and aspS and rpmH and gltX | -
14-methyl-3-oxo-pentadecanoyl-ACP:NADP+ oxidoreductase | NADPH + H+ + 14-methyl-3-oxo-pentadecanoyl-ACP ⇌ NADP + 14-methyl-3-hydroxy-pentadecanoyl-ACP | cytosol | 1.1.1.0 | SMON_RS05090 | -
isohexadecanoyl-Diacylglycerol kinase | ATP + 1,2-Diisohexadecanoyl-sn-glycerol ⇌ ADP + 1,2-diisohexadecanoyl-sn-glycerol 3-phosphate | cytosol | 2.7.1.107 | SMON_RS02725 | -
isohexadecanoyl-phosphatidate cytidylyltransferase | CTP + 1,2-diisohexadecanoyl-sn-glycerol 3-phosphate ⇌ PPi + H+ + CDP-1,2-diisohexadecanoylglycerol | cytosol | 2.7.7.41 | SMON_RS03045 | -
isohexadecanoyl-CDPdiacylglycerol:sn-glycerol-3-phosphate 3-phosphatidyltransferase | Glycerol-3-phosphate + CDP-1,2-diisohexadecanoylglycerol ⇌ CMP + Diisohexadecanoylphosphatidylglycerophosphate | cytosol | 2.7.8.5 | pgsA | -
NADH:hydrogen-peroxide oxidoreductase | NADH + H2O2 + H+ → 2 H2O + NAD | cytosol | 1.11.1.1 | nox | -
isoheptadecanoyl-Diacylglycerol kinase | ATP + 1,2-Diisoheptadecanoyl-sn-glycerol ⇌ ADP + 1,2-diisoheptadecanoyl-sn-glycerol 3-phosphate | cytosol | 2.7.1.107 | SMON_RS02725 | -
isoheptadecanoyl-phosphatidate cytidylyltransferase | CTP + 1,2-diisoheptadecanoyl-sn-glycerol 3-phosphate ⇌ PPi + H+ + CDP-1,2-diisoheptadecanoylglycerol | cytosol | 2.7.7.41 | SMON_RS03045 | -
isoheptadecanoyl-CDPdiacylglycerol:sn-glycerol-3-phosphate 3-phosphatidyltransferase | Glycerol-3-phosphate + CDP-1,2-diisoheptadecanoylglycerol ⇌ CMP + Diisoheptadecanoylphosphatidylglycerophosphate | cytosol | 2.7.8.5 | pgsA | -
isoheptadecanoyl-Phosphatidylglycerophosphate phosphohydrolase | H2O + Diisoheptadecanoylphosphatidylglycerophosphate → Phosphate + H+ + Diisoheptadecanoylphosphatidylglycerol | cytosol | 3.1.3.27 | - | -
isoheptadecanoyl-CDPdiacylglycerol-serine O-phosphatidyltransferase | L-Serine + CDP-1,2-diisoheptadecanoylglycerol → CMP + 2 H+ + Diisoheptadecanoylphosphatidylserine | cytosol | 2.7.8.8 | - | -
isoheptadecanoyl-phosphatidylserine decarboxylase | 2 H+ + Diisoheptadecanoylphosphatidylserine → CO2 + Diisoheptadecanoylphosphatidylethanolamine | cytosol | 4.1.1.65 | - | -
myristoyl-glycerol-3-phosphate O-acyltransferase | Glycerol-3-phosphate + Myristoyl-CoA → CoA + 1-tetradecanoyl-sn-glycerol 3-phosphate | cytosol | 2.3.1.15 | plsY | -
rxn04132 | H2O + 5-Hydroxyisourate → CO2 + H+ + (R)-Allantoin | cytosol | - | - | -
anteisopentadecanoyl-Diacylglycerol kinase | ATP + 1,2-Dianteisopentadecanoyl-sn-glycerol ⇌ ADP + 1,2-dianteisopentadecanoyl-sn-glycerol 3-phosphate | cytosol | 2.7.1.107 | SMON_RS02725 | -
anteisopentadecanoyl-phosphatidate cytidylyltransferase | CTP + 1,2-dianteisopentadecanoyl-sn-glycerol 3-phosphate ⇌ PPi + H+ + CDP-1,2-dianteisopentadecanoylglycerol | cytosol | 2.7.7.41 | SMON_RS03045 | -
anteisopentadecanoyl-CDPdiacylglycerol:sn-glycerol-3-phosphate 3-phosphatidyltransferase | Glycerol-3-phosphate + CDP-1,2-dianteisopentadecanoylglycerol ⇌ CMP + Dianteisopentadecanoylphosphatidylglycerophosphate | cytosol | 2.7.8.5 | pgsA | -
D-mannose-6-phosphate aldose-ketose-isomerase | D-mannose-6-phosphate ⇌ D-fructose-6-phosphate | cytosol | 5.3.1.8 | SMON_RS06790 | -
D-glucose-6-phosphate aldose-ketose-isomerase | D-glucose-6-phosphate ⇌ D-fructose-6-phosphate | cytosol | 5.3.1.9 | SMON_RS06590 | -
FACOAL140(ISO) | ATP + CoA + fa1 → PPi + AMP + fa1coa | cytosol | 6.2.1.3 | SMON_RS07380 and SMON_RS07385 | -
isotetradecanoyl-glycerol-3-phosphate O-acyltransferase | Glycerol-3-phosphate + fa1coa → CoA + 1-isotetradecanoyl-sn-glycerol 3-phosphate | cytosol | 2.3.1.15 | plsY | -
beta-glucosidase (methyl-alpha-D-glucoside) | H2O + alpha-Methyl-D-glucoside ⇌ D-Glucose + Methanol | cytosol | 3.2.1.21 | SMON_RS06910 and SMON_RS00995 | -
beta-glucosidase | H2O + beta-Methylglucoside ⇌ D-Glucose + Methanol | cytosol | 3.2.1.21 | SMON_RS06910 and SMON_RS00995 | -
peptide-methionine:thioredoxin-disulfide S-oxidoreductase | H2O + trdox + Peptide-L-methionine ⇌ trdrd + Peptide-L-methionine (R)-S-oxide | cytosol | 1.8.4.12 | msrB | -
glycerol-3-phosphate: acyl-coa acyltransferase (16:0) | H+ + Glycerol-3-phosphate + Palmitoyl-CoA → CoA + 1-hexadecanoyl-sn-glycerol 3-phosphate | cytosol | 2.3.1.15 | plsY | -
FACOAL170(ISO) | ATP + CoA + fa11 → PPi + AMP + fa11coa | cytosol | 6.2.1.3 | SMON_RS07380 and SMON_RS07385 | -
isoheptadecanoyl-glycerol-3-phosphate O-acyltransferase | Glycerol-3-phosphate + fa11coa → CoA + 1-isoheptadecanoyl-sn-glycerol 3-phosphate | cytosol | 2.3.1.15 | plsY | -
isoheptadecanoyl-1-acylglycerol-3-phosphate O-acyltransferase | fa11coa + 1-isoheptadecanoyl-sn-glycerol 3-phosphate → CoA + H+ + 1,2-diisoheptadecanoyl-sn-glycerol 3-phosphate | cytosol | 2.3.1.51 | - | -
FACOAL150(ISO) | ATP + CoA + fa3 → PPi + AMP + fa3coa | cytosol | 6.2.1.3 | SMON_RS07380 and SMON_RS07385 | -
isopentadecanoyl-glycerol-3-phosphate O-acyltransferase | Glycerol-3-phosphate + fa3coa → CoA + 1-isopentadecanoyl-sn-glycerol 3-phosphate | cytosol | 2.3.1.15 | plsY | -
Dihydrolipoamide:NAD+ oxidoreductase | NAD + Dihydrolipoamide ⇌ NADH + H+ + Lipoamide | cytosol | 1.8.1.4 | lpdA or SMON_RS02260 | -
6-methyl-3-oxo-heptanoyl-ACP:NADP+ oxidoreductase | NADPH + H+ + 6-methyl-3-oxo-heptanoyl-ACP ⇌ NADP + 6-methyl-3-hydroxy-heptanoyl-ACP | cytosol | 1.1.1.0 | SMON_RS05090 | -
6-phospho-beta-D-glucosyl-(1->4)-D-glucose 6-phosphoglucohydrolase | H2O + cellobiose 6-phoshate → D-Glucose + D-glucose-6-phosphate | cytosol | 3.2.1.86 | SMON_RS06910 | -
1,4-alpha-glucan-branching enzyme | Phosphate + Glycogen ⇌ Glucose-1-phosphate + glycogen(n-1) | cytosol | - | SMON_RS04025 | -
rxn04133 | H2O + 5-Hydroxyisourate → CO2 + H+ + Allantoin | cytosol | - | - | -
isotetradecanoyl-Diacylglycerol kinase | ATP + 1,2-Diisotetradecanoyl-sn-glycerol ⇌ ADP + 1,2-diisotetradecanoyl-sn-glycerol 3-phosphate | cytosol | 2.7.1.107 | SMON_RS02725 | -
isotetradecanoyl-phosphatidate cytidylyltransferase | CTP + 1,2-diisotetradecanoyl-sn-glycerol 3-phosphate ⇌ PPi + H+ + CDP-1,2-diisotetradecanoylglycerol | cytosol | 2.7.7.41 | SMON_RS03045 | -
isotetradecanoyl-CDPdiacylglycerol:sn-glycerol-3-phosphate 3-phosphatidyltransferase | Glycerol-3-phosphate + CDP-1,2-diisotetradecanoylglycerol ⇌ CMP + Diisotetradecanoylphosphatidylglycerophosphate | cytosol | 2.7.8.5 | pgsA | -
12-methyl-3-oxo-tridecanoyl-ACP:NADP+ oxidoreductase | NADPH + H+ + 12-methyl-3-oxo-tridecanoyl-ACP ⇌ NADP + 12-methyl-3-hydroxy-tridecanoyl-ACP | cytosol | 1.1.1.0 | SMON_RS05090 | -
L-Arginine,NADPH:oxygen oxidoreductase (nitric-oxide-forming) | 2 H2O + NADP + H+ + 2 Citrulline + 2 NO → NADPH + 3 O2 + 2 L-Arginine | cytosol | 1.14.13.39 | - | -
rxn00050 | 2 Hydantoin-propionate → O2 + 2 H+ + 2 4-Imidazolone-5-propanoate | cytosol | 1.14.13.- | - | -
rxn12060 | 2 S-Adenosyl-homocysteine + 2 H+ + Theophylline → 2 S-Adenosyl-L-methionine + XAN | cytosol | - | - | -
Spermidine synthase | S-Adenosyl-L-methionine + Putrescine → CO2 + 5-Methylthioadenosine + Spermidine | cytosol | - | - | -
S-Adenosyl-L-methionine hydrolase | H+ + 5-Methylthioadenosine + L-Homoserine → H2O + S-Adenosyl-L-methionine | cytosol | 3.3.1.2 | - | -
2-octaprenyl-6-methoxyphenol hydroxylase | O2 + 2-Octaprenyl-6-methoxyphenol → H2O + 2-Octaprenyl-6-methoxy-1,4-benzoquinone | cytosol | - | - | -
(S)-2-methylbutanoyl-CoA:oxygen 2,3-oxidoreductase | 2 H2O + 2 Tiglyl-CoA → O2 + 2 2-Methylbutyryl-CoA | cytosol | 1.3.99.2 | - | -
2-methylbutanoyl-CoA:[acyl-carrier-protein] transferase | 2-Methylbutyryl-CoA + ACP → CoA + H+ + 2-methylbutyryl-ACP | cytosol | 2.3.1.0 | - | -
4-methyl-3-oxo-hexanoyl-ACP:malonyl-[acyl-carrier-protein] C-acyltransferase (decarboxylating) | Malonyl-acyl-carrierprotein- + 2-methylbutyryl-ACP → CO2 + ACP + 4-methyl-3-oxo-hexanoyl-ACP | cytosol | 2.3.1.0 | - | -
3-methylbutanoyl-CoA:[acyl-carrier-protein] transferase | Isovaleryl-CoA + ACP → CoA + H+ + isovaleryl-ACP | cytosol | 2.3.1.0 | - | -
3-methylbutanoyl-ACP:malonyl-[acyl-carrier-protein] C-acyltransferase (decarboxylating) | Malonyl-acyl-carrierprotein- + isovaleryl-ACP → CO2 + ACP + 5-methyl-3-oxo-hexanoyl-ACP | cytosol | 2.3.1.0 | - | -
5-methyl-3-oxo-hexanoyl-ACP:NADP+ oxidoreductase | NADPH + H+ + 5-methyl-3-oxo-hexanoyl-ACP ⇌ NADP + 5-methyl-3-hydroxy-hexanoyl-ACP | cytosol | 1.1.1.0 | SMON_RS05090 | -
5-methyl-3-hydroxy-hexanoyl-ACP hydro-lyase | 5-methyl-3-hydroxy-hexanoyl-ACP → H2O + 5-methyl-trans-hex-2-enoyl-ACP | cytosol | 4.2.1.0 | - | -
5-methyl-trans-hex-2-enoyl-ACP:NAD+ oxidoreductase (A-specific) | NADH + H+ + 5-methyl-trans-hex-2-enoyl-ACP → NAD + 5-methyl-hexanoyl-ACP | cytosol | 1.3.1.0 | - | -
5-methyl-hexanoyl-ACP:malonyl-[acyl-carrier-protein] C-acyltransferase (decarboxylating) | Malonyl-acyl-carrierprotein- + 5-methyl-hexanoyl-ACP → CO2 + ACP + 7-methyl-3-oxo-octanoyl-ACP | cytosol | 2.3.1.0 | - | -
7-methyl-3-oxo-octanoyl-ACP:NADP+ oxidoreductase | NADPH + H+ + 7-methyl-3-oxo-octanoyl-ACP ⇌ NADP + 7-methyl-3-hydroxy-octanoyl-ACP | cytosol | 1.1.1.0 | SMON_RS05090 | -
7-methyl-3-hydroxy-octanoyl-ACP hydro-lyase | 7-methyl-3-hydroxy-octanoyl-ACP → H2O + 7-methyl-trans-oct-2-enoyl-ACP | cytosol | 4.2.1.0 | - | -
7-methyl-trans-oct-2-enoyl-ACP:NAD+ oxidoreductase (A-specific) | NADH + H+ + 7-methyl-trans-oct-2-enoyl-ACP → NAD + 7-methyl-octanoyl-ACP | cytosol | 1.3.1.0 | - | -
7-methyl-octanoyl-ACP:malonyl-[acyl-carrier-protein] C-acyltransferase (decarboxylating) | Malonyl-acyl-carrierprotein- + 7-methyl-octanoyl-ACP → CO2 + ACP + 9-methyl-3-oxo-decanoyl-ACP | cytosol | 2.3.1.0 | - | -
9-methyl-3-oxo-decanoyl-ACP:NADP+ oxidoreductase | NADPH + H+ + 9-methyl-3-oxo-decanoyl-ACP ⇌ NADP + 9-methyl-3-hydroxy-decanoyl-ACP | cytosol | 1.1.1.0 | SMON_RS05090 | -
9-methyl-3-hydroxy-decanoyl-ACP hydro-lyase | 9-methyl-3-hydroxy-decanoyl-ACP → H2O + 9-methyl-trans-dec-2-enoyl-ACP | cytosol | 4.2.1.0 | - | -
9-methyl-trans-dec-2-enoyl-ACP:NAD+ oxidoreductase (A-specific) | NADH + H+ + 9-methyl-trans-dec-2-enoyl-ACP → NAD + 9-methyl-decanoyl-ACP | cytosol | 1.3.1.0 | - | -
9-methyl-decanoyl-ACP:malonyl-[acyl-carrier-protein] C-acyltransferase (decarboxylating) | Malonyl-acyl-carrierprotein- + 9-methyl-decanoyl-ACP → CO2 + ACP + 11-methyl-3-oxo-dodecanoyl-ACP | cytosol | 2.3.1.0 | - | -
11-methyl-3-oxo-dodecanoyl-ACP:NADP+ oxidoreductase | NADPH + H+ + 11-methyl-3-oxo-dodecanoyl-ACP ⇌ NADP + 11-methyl-3-hydroxy-dodecanoyl-ACP | cytosol | 1.1.1.0 | SMON_RS05090 | -
11-methyl-3-hydroxy-dodecanoyl-ACP hydro-lyase | 11-methyl-3-hydroxy-dodecanoyl-ACP → H2O + 11-methyl-trans-dodec-2-enoyl-ACP | cytosol | 4.2.1.0 | - | -
11-methyl-trans-dodec-2-enoyl-ACP:NAD+ oxidoreductase (A-specific) | NADH + H+ + 11-methyl-trans-dodec-2-enoyl-ACP → NAD + 11-methyl-dodecanoyl-ACP | cytosol | 1.3.1.0 | - | -
11-methyl-dodecanoyl-ACP:malonyl-[acyl-carrier-protein] C-acyltransferase (decarboxylating) | Malonyl-acyl-carrierprotein- + 11-methyl-dodecanoyl-ACP → CO2 + ACP + 13-methyl-3-oxo-tetra-decanoyl-ACP | cytosol | 2.3.1.0 | - | -
13-methyl-3-oxo-tetra-decanoyl-ACP:NADP+ oxidoreductase | NADPH + H+ + 13-methyl-3-oxo-tetra-decanoyl-ACP ⇌ NADP + 13-methyl-3-hydroxy-tetra-decanoyl-ACP | cytosol | 1.1.1.0 | SMON_RS05090 | -
13-methyl-3-hydroxy-tetra-decanoyl-ACP hydro-lyase | 13-methyl-3-hydroxy-tetra-decanoyl-ACP → H2O + 13-methyl-trans-tetra-dec-2-enoyl-ACP | cytosol | 4.2.1.0 | - | -
13-methyl-trans-tetra-dec-2-enoyl-ACP:NAD+ oxidoreductase (A-specific) | NADH + H+ + 13-methyl-trans-tetra-dec-2-enoyl-ACP → NAD + 13-methyl-tetra-decanoyl-ACP | cytosol | 1.3.1.0 | - | -
13-methyl-tetra-decanoyl-ACP:malonyl-[acyl-carrier-protein] C-acyltransferase (decarboxylating) | Malonyl-acyl-carrierprotein- + 13-methyl-tetra-decanoyl-ACP → CO2 + ACP + 15-methyl-3-oxo-hexa-decanoyl-ACP | cytosol | 2.3.1.0 | - | -
15-methyl-3-oxo-hexa-decanoyl-ACP:NADP+ oxidoreductase | NADPH + H+ + 15-methyl-3-oxo-hexa-decanoyl-ACP ⇌ NADP + 15-methyl-3-hydroxy-hexa-decanoyl-ACP | cytosol | 1.1.1.0 | SMON_RS05090 | -
15-methyl-3-hydroxy-hexa-decanoyl-ACP hydro-lyase | 15-methyl-3-hydroxy-hexa-decanoyl-ACP → H2O + 15-methyl-trans-hexa-dec-2-enoyl-ACP | cytosol | 4.2.1.0 | - | -
15-methyl-trans-hexa-dec-2-enoyl-ACP:NAD+ oxidoreductase (A-specific) | NADH + H+ + 15-methyl-trans-hexa-dec-2-enoyl-ACP → NAD + 15-methyl-hexa-decanoyl-ACP | cytosol | 1.3.1.0 | - | -
15-methyl-hexa-decanoyl-ACP:[acyl-carrier-protein] transferase | CoA + 2 H+ + 15-methyl-hexa-decanoyl-ACP → fa11coa + ACP | cytosol | 2.3.1.0 | - | -
4-methyl-3-oxo-hexanoyl-ACP:NADP+ oxidoreductase | NADPH + H+ + 4-methyl-3-oxo-hexanoyl-ACP ⇌ NADP + 4-methyl-3-hydroxy-hexanoyl-ACP | cytosol | 1.1.1.0 | SMON_RS05090 | -
4-methyl-3-hydroxy-hexanoyl-ACP hydro-lyase | 4-methyl-3-hydroxy-hexanoyl-ACP → H2O + 4-methyl-trans-hex-2-enoyl-ACP | cytosol | 4.2.1.0 | - | -
4-methyl-trans-hex-2-enoyl-ACP:NAD+ oxidoreductase (A-specific) | NADH + H+ + 4-methyl-trans-hex-2-enoyl-ACP → NAD + 4-methyl-hexanoyl-ACP | cytosol | 1.3.1.0 | - | -
4-methyl-hexanoyl-ACP:malonyl-[acyl-carrier-protein] C-acyltransferase (decarboxylating) | Malonyl-acyl-carrierprotein- + 4-methyl-hexanoyl-ACP → CO2 + ACP + 6-methyl-3-oxo-octanoyl-ACP | cytosol | 2.3.1.0 | - | -
6-methyl-3-oxo-octanoyl-ACP:NADP+ oxidoreductase | NADPH + H+ + 6-methyl-3-oxo-octanoyl-ACP ⇌ NADP + 6-methyl-3-hydroxy-octanoyl-ACP | cytosol | 1.1.1.0 | SMON_RS05090 | -
6-methyl-3-hydroxy-octanoyl-ACP hydro-lyase | 6-methyl-3-hydroxy-octanoyl-ACP → H2O + 6-methyl-trans-oct-2-enoyl-ACP | cytosol | 4.2.1.0 | - | -
6-methyl-trans-oct-2-enoyl-ACP:NAD+ oxidoreductase (A-specific) | NADH + H+ + 6-methyl-trans-oct-2-enoyl-ACP → NAD + 6-methyl-octanoyl-ACP | cytosol | 1.3.1.0 | - | -
6-methyl-octanoyl-ACP:malonyl-[acyl-carrier-protein] C-acyltransferase (decarboxylating) | Malonyl-acyl-carrierprotein- + 6-methyl-octanoyl-ACP → CO2 + ACP + 8-methyl-3-oxo-decanoyl-ACP | cytosol | 2.3.1.0 | - | -
8-methyl-3-oxo-decanoyl-ACP:NADP+ oxidoreductase | NADPH + H+ + 8-methyl-3-oxo-decanoyl-ACP ⇌ NADP + 8-methyl-3-hydroxy-decanoyl-ACP | cytosol | 1.1.1.0 | SMON_RS05090 | -
8-methyl-3-hydroxy-decanoyl-ACP hydro-lyase | 8-methyl-3-hydroxy-decanoyl-ACP → H2O + 8-methyl-trans-dec-2-enoyl-ACP | cytosol | 4.2.1.0 | - | -
8-methyl-trans-dec-2-enoyl-ACP:NAD+ oxidoreductase (A-specific) | NADH + H+ + 8-methyl-trans-dec-2-enoyl-ACP → NAD + 8-methyl-decanoyl-ACP | cytosol | 1.3.1.0 | - | -
8-methyl-decanoyl-ACP:malonyl-[acyl-carrier-protein] C-acyltransferase (decarboxylating) | Malonyl-acyl-carrierprotein- + 8-methyl-decanoyl-ACP → CO2 + ACP + 10-methyl-3-oxo-dodecanoyl-ACP | cytosol | 2.3.1.0 | - | -
10-methyl-3-oxo-dodecanoyl-ACP:NADP+ oxidoreductase | NADPH + H+ + 10-methyl-3-oxo-dodecanoyl-ACP ⇌ NADP + 10-methyl-3-hydroxy-dodecanoyl-ACP | cytosol | 1.1.1.0 | SMON_RS05090 | -
10-methyl-3-hydroxy-dodecanoyl-ACP hydro-lyase | 10-methyl-3-hydroxy-dodecanoyl-ACP → H2O + 10-methyl-trans-dodec-2-enoyl-ACP | cytosol | 4.2.1.0 | - | -
10-methyl-trans-dodec-2-enoyl-ACP:NAD+ oxidoreductase (A-specific) | NADH + H+ + 10-methyl-trans-dodec-2-enoyl-ACP → NAD + 10-methyl-dodecanoyl-ACP | cytosol | 1.3.1.0 | - | -
10-methyl-dodecanoyl-ACP:malonyl-[acyl-carrier-protein] C-acyltransferase (decarboxylating) | Malonyl-acyl-carrierprotein- + 10-methyl-dodecanoyl-ACP → CO2 + ACP + 12-methyl-3-oxo-tetra-decanoyl-ACP | cytosol | 2.3.1.0 | - | -
12-methyl-3-oxo-tetra-decanoyl-ACP:NADP+ oxidoreductase | NADPH + H+ + 12-methyl-3-oxo-tetra-decanoyl-ACP ⇌ NADP + 12-methyl-3-hydroxy-tetra-decanoyl-ACP | cytosol | 1.1.1.0 | SMON_RS05090 | -
12-methyl-3-hydroxy-tetra-decanoyl-ACP hydro-lyase | 12-methyl-3-hydroxy-tetra-decanoyl-ACP → H2O + 12-methyl-trans-tetra-dec-2-enoyl-ACP | cytosol | 4.2.1.0 | - | -
12-methyl-trans-tetra-dec-2-enoyl-ACP:NAD+ oxidoreductase (A-specific) | NADH + H+ + 12-methyl-trans-tetra-dec-2-enoyl-ACP → NAD + 12-methyl-tetra-decanoyl-ACP | cytosol | 1.3.1.0 | - | -
12-methyl-tetra-decanoyl-ACP:malonyl-[acyl-carrier-protein] C-acyltransferase (decarboxylating) | Malonyl-acyl-carrierprotein- + 12-methyl-tetra-decanoyl-ACP → CO2 + ACP + 14-methyl-3-oxo-hexa-decanoyl-ACP | cytosol | 2.3.1.0 | - | -
14-methyl-3-oxo-hexa-decanoyl-ACP:NADP+ oxidoreductase | NADPH + H+ + 14-methyl-3-oxo-hexa-decanoyl-ACP ⇌ NADP + 14-methyl-3-hydroxy-hexa-decanoyl-ACP | cytosol | 1.1.1.0 | SMON_RS05090 | -
14-methyl-3-hydroxy-hexa-decanoyl-ACP hydro-lyase | 14-methyl-3-hydroxy-hexa-decanoyl-ACP → H2O + 14-methyl-trans-hexa-dec-2-enoyl-ACP | cytosol | 4.2.1.0 | - | -
14-methyl-trans-hexa-dec-2-enoyl-ACP:NAD+ oxidoreductase (A-specific) | NADH + H+ + 14-methyl-trans-hexa-dec-2-enoyl-ACP → NAD + 14-methyl-hexa-decanoyl-ACP | cytosol | 1.3.1.0 | - | -
14-methyl-hexa-decanoyl-ACP:[acyl-carrier-protein] transferase | CoA + 2 H+ + 14-methyl-hexa-decanoyl-ACP → fa12coa + ACP | cytosol | 2.3.1.0 | - | -
(3R)-3-Hydroxypalmitoyl-[acyl-carrier-protein] hydro-lyase | H2O + Tetradecenoyl-ACP → HMA | cytosol | - | - | -
4-hydroxy-benzyl-alcohol dehydrogenase | NAD + 4-Hydroxy-benzylalcohol → NADH + H+ + p-Hydroxybenzaldehyde | cytosol | - | - | -
Nitrogen:(NAD) oxidoreductase (N2O-forming) | H2O + NAD + N2 → NADH + H+ + Nitrous oxide | cytosol | 1.7.99.6 | - | -
4-amino-5-hydroxymethyl-2-methylpyrimidine synthetase | H2O + AIR → 0.5 O2 + Phosphate + H+ + Glycolaldehyde + Toxopyrimidine | cytosol | - | - | -
Ethanolamine:oxygen oxidoreductase (deaminating) | NH3 + H2O2 + Glycolaldehyde → H2O + O2 + Aminoethanol | cytosol | 1.4.3.8 | - | -
2-octaprenylphenol hydroxylase | O2 + 2 2-Octaprenylphenol → 2 2-Octaprenyl-6-hydroxyphenol | cytosol | - | - | -
rxn12008 | Isopentenyldiphosphate + all-trans-Heptaprenyl diphosphate → PPi + H+ + Farnesylfarnesylgeraniol | cytosol | 2.5.1.- | - | -
sulphite reductase | 6 H+ + Sulfite + 3 Reducedferredoxin → 3 H2O + H2S + 3 Oxidizedferredoxin | cytosol | 1.8.7.1 | - | -

Genes: SMON_RS07380, SMON_RS07385, SMON_RS00415, dnaN, SMON_RS07525, dnaG, gyrB, SMON_RS05980, SMON_RS04875, dnaX, SMON_RS00005, priA, gyrA, SMON_RS07500, ligA, scpB, SMON_RS03890, SMON_RS05900, topA, SMON_RS04830, smc, map, SMON_RS07605, SMON_RS06245, SMON_RS02640, cls, pgsA, plsY, SMON_RS03045, SMON_RS02725, SMON_RS05090, SMON_RS01800, SMON_RS06315, nifJ, SMON_RS00830, SMON_RS00835, SMON_RS06320, SMON_RS00805, SMON_RS04030, SMON_RS01525, purE, gmk, rpoC, SMON_RS01740, rpoD, SMON_RS06825, rnpA, SMON_RS06855, nusA, rpoB, rnc, SMON_RS04330, trmD, rplC, leuS, glyQ, rpsC, rplE, pheS, rpsP, metG, rpsO, rplQ, rpsJ, rplR, rpsE, rpsM, rplX, rpsB, argS, rplM, tilS, rplJ, rpmD, rpmG, rpsL, rpmI, rpmB, ileS, tyrS, gatB, rplN, pheT, SMON_RS01185, rplV, serS, rplD, rpsF, rplS, rpmF, rplB, rplF, rplI, hisS, SMON_RS02700, thrS, rpsN, rpsD, glyS, rpmA, rpsQ, cysS, rplT, asnS, rplU, trpS, rpsR, rpmJ, fmt, rpsI, rplP, rplA, rpsS, rplL, rpsG, rplW, rpsK, rpsH, rpmC, rplO, gatA, gatC, lysS, rpsT, alaS, aspS, rpmH, gltX, nox, SMON_RS06885, SMON_RS02815, SMON_RS06790, SMON_RS06910, SMON_RS00995, msrB, SMON_RS06590, lpdA, SMON_RS02260, SMON_RS04025, SMON_RS03070